Cardiolipin Biosynthesis CL(8:0/12:0/12:0/i-18:0) (SMP0304904)

Organism: Mus musculus
Category: Metabolite Pathway / Metabolic

Description
Cardiolipin (CL) is an important component of the inner mitochondrial membrane where it constitutes about 20% of the total lipid composition. It is essential for the optimal function of numerous enzymes that are involved in mitochondrial energy metabolism (Wikipedia). Cardiolipin biosynthesis occurs mainly in the mitochondria, but there also exists an alternative synthesis route for CDP-diacylglycerol that takes place in the endoplasmic reticulum. This second route may supplement this pathway. All membrane-localized enzymes are coloured dark green in the image. First, dihydroxyacetone phosphate (or glycerone phosphate) from glycolysis is used by the cytosolic enzyme glycerol-3-phosphate dehydrogenase [NAD(+)] to synthesize sn-glycerol 3-phosphate. Second, the mitochondrial outer membrane enzyme glycerol-3-phosphate acyltransferase esterifies an acyl-group to the sn-1 position of sn-glycerol 3-phosphate to form 1-acyl-sn-glycerol 3-phosphate (lysophosphatidic acid or LPA). Third, the enzyme 1-acyl-sn-glycerol-3-phosphate acyltransferase converts LPA into phosphatidic acid (PA or 1,2-diacyl-sn-glycerol 3-phosphate) by esterifying an acyl-group to the sn-2 position of the glycerol backbone. PA is then transferred to the inner mitochondrial membrane to continue cardiolipin synthesis. Fourth, magnesium-dependent phosphatidate cytidylyltransferase catalyzes the conversion of PA into CDP-diacylglycerol. Fifth, CDP-diacylglycerol--glycerol-3-phosphate 3-phosphatidyltransferase synthesizes phosphatidylglycerophosphate (PGP). Sixth, phosphatidylglycerophosphatase and protein-tyrosine phosphatase dephosphorylates PGP to form phosphatidylglycerol (PG). Last, cardiolipin synthase catalyzes the synthesis of cardiolipin by transferring a phosphatidyl group from a second CDP-diacylglycerol to PG. It requires a divalent metal cation cofactor.

Reactions among these elements
1. Dihydroxyacetone phosphate + NADH => Glycerol 3-phosphate + NAD; catalysed by Glycerol-3-phosphate dehydrogenase [NAD(+)], cytoplasmic (Gpd1)
2. Octanoyl-CoA + Glycerol 3-phosphate => Coenzyme A + LysoPA(8:0/0:0); catalysed by Glycerol-3-phosphate acyltransferase (Gpam)
3. LysoPA(8:0/0:0) + Lauroyl-CoA => Coenzyme A + PA(8:0/12:0); catalysed by 1-Acyl-sn-glycerol-3-phosphate acyltransferase epsilon

Proteins
Glycerol-3-phosphate dehydrogenase [NAD(+)], cytoplasmic (Gpd1, P13707); Glycerol-3-phosphate dehydrogenase [NAD(+)], cytoplasmic (Gpd1, Q5DTS5); 1-Acyl-sn-glycerol-3-phosphate acyltransferase epsilon (Agpat5, Q9D1E8); 1-acyl-sn-glycerol-3-phosphate acyltransferase epsilon (Agpat5, Q8CGN6); Phosphatidate cytidylyltransferase 2 (Cds2, Q99L43); Phosphatidate cytidylyltransferase 2 (Cds2, Q6NSU1); CDP-diacylglycerol--glycerol-3-phosphate 3-phosphatidyltransferase, mitochondrial (Pgs1, Q8BHF7); CDP-diacylglycerol--glycerol-3-phosphate 3-phosphatidyltransferase, mitochondrial (Pgs1, Q8R4R7); Phosphatidylglycerophosphatase and protein-tyrosine phosphatase 1 (Ptpmt1, Q66GT5); Phosphatidylglycerophosphatase and protein-tyrosine phosphatase 1 (Ptpmt1, Q9D622); Glycerol-3-phosphate acyltransferase; Cardiolipin synthase

Genes in the diagram
Gpam, Crls1

Metabolites
Coenzyme A; Cytidine monophosphate; Cytidine triphosphate; Dihydroxyacetone phosphate; Glycerol 3-phosphate; Hydrogen Ion; Lauroyl-CoA; LysoPA(8:0/0:0); NAD; NADH; Octanoyl-CoA; PA(8:0/12:0); PG(16:0/16:0); Phosphate; Pyrophosphate; Water

References
PMID 3027100, PMID 3755721, PMID 3015943, PMID 1721057, PMID 16682971, PMID 16141072